One subsystem of SRR9220198.asm1 (Gibbons-Lab/2021_microbiome_course_data), a genome-scale metabolic model of an organism or community that the file does not name: 6 reactions.
The model file names no subsystems; reactions are grouped by the subsystem or pathway that their identifiers have in BiGG, VMH, KEGG or MetaCyc, so a group may be only a fragment of its pathway.

1. Acetamide transport, extracellular
   Acetamide [extracellular space] -> Acetamide [cytosol]
   MetaNetX MNXR95496

2. Release of biotin across the basolatral membrane
   Biotin [cytosol] <-> Biotin [extracellular space]
   Rhea 28458, 28459; MetaNetX MNXR96333

3. DHPt
   4,5-dihydroxy-2,3-pentanedione [cytosol] -> 4,5-dihydroxy-2,3-pentanedione [extracellular space]

4. IBTOLt
   Isobutanol [cytosol] -> Isobutanol [extracellular space]

5. Transport of (R)-Pantothenate
   (R)-Pantothenate [extracellular space] <-> (R)-Pantothenate [cytosol]
   Rhea 34975, 34976; MetaNetX MNXR103051

6. Thiamine transprot (passive - red blood cell)
   Thiamin [extracellular space] <-> Thiamin [cytosol]
   MetaNetX MNXR131128

Subsystem: Transport of unknown mechanism